Arginine and proline metabolism in Lactiplantibacillus plantarum
Subsystem of Lactobacillus plantarum strain LP3 (Tjmoutinho/Lactobacillus), a genome-scale metabolic model of Lactiplantibacillus plantarum. It holds 20 reactions and 18 genes.
The model file names no subsystems; reactions are grouped by the subsystem or pathway that their identifiers have in BiGG, VMH, KEGG or MetaCyc, so a group may be only a fragment of its pathway.

1. Creatinine iminohydrolase (rxn02090_c), EC 3.5.4.1, 3.5.4.21
   H2O + H+ + Creatinine <=> NH3 + N-Methylhydantoin  (cytosol)
   Genes: 1590_._548_._peg_._1230 or 1590_._548_._peg_._2861

2. 1-Pyrroline-4-hydroxy-2-carboxylate aminohydrolase (decyclizing) (rxn01635_c), EC 3.5.4.22
   NH3 + 2,5-Dioxopentanoate => H2O + H+ + 1-Pyrroline-4-hydroxy-2-carboxylate  (cytosol)
   Genes: 1590_._548_._peg_._1228

3. gamma-glutamyl-gamma aminobutyric acid dehydrogenase (rxn05127_c), EC 1.2.1.-
   H2O + NADP + gamma-glutamyl-gamma-butyraldehyde => NADPH + 2 H+ + gamma-Glutamyl-GABA  (cytosol)
   Genes: 1590_._548_._peg_._2250

4. N2-Acetyl-L-ornithine:2-oxoglutarate aminotransferase (rxn01637_c), EC 2.6.1.11
   2-Oxoglutarate + N-Acetylornithine <=> L-Glutamate + 2-Acetamido-5-oxopentanoate  (cytosol)
   Genes: 1590_._548_._peg_._468

5. ATP:L-glutamate 5-phosphotransferase (rxn00179_c), EC 2.7.2.11
   ATP + L-Glutamate <=> ADP + L-Glutamyl 5-phosphate  (cytosol)
   Genes: 1590_._548_._peg_._14

6. L-glutamate-5-semialdehyde:NADP+ 5-oxidoreductase (phosphorylating) (rxn02373_c), EC 1.2.1.41
   NADPH + H+ + L-Glutamyl 5-phosphate => NADP + Phosphate + L-Glutamate5-semialdehyde  (cytosol)
   Genes: 1590_._548_._peg_._15

7. L-glutamate 5-semialdehyde dehydratase (spontaneous) (rxn02374_c)
   L-Glutamate5-semialdehyde => H2O + H+ + 1-Pyrroline-5-carboxylate  (cytosol)

8. L-Proline:NADP+ 5-oxidoreductase (rxn00931_c), EC 1.5.1.2
   NADP + L-Proline <=> NADPH + 2 H+ + 1-Pyrroline-5-carboxylate  (cytosol)
   Genes: 1590_._548_._peg_._516

9. L-Proline:NAD+ 5-oxidoreductase (rxn00929_c), EC 1.5.1.2
   NAD + L-Proline <=> NADH + 2 H+ + 1-Pyrroline-5-carboxylate  (cytosol)
   Genes: 1590_._548_._peg_._516

10. Acetyl-CoA:L-glutamate N-acetyltransferase (rxn00192_c), EC 2.3.1.1
   Acetyl-CoA + L-Glutamate => CoA + H+ + N-Acetyl-L-glutamate  (cytosol)
   Genes: 1590_._548_._peg_._466

11. N2-Acetyl-L-ornithine:L-glutamate N-acetyltransferase (rxn01636_c), EC 2.3.1.35
   L-Glutamate + N-Acetylornithine <=> Ornithine + N-Acetyl-L-glutamate  (cytosol)
   Genes: 1590_._548_._peg_._466

12. L-ornithine carboxy-lyase (putrescine-forming) (rxn00470_c), EC 4.1.1.17
   Ornithine + H+ => CO2 + Putrescine  (cytosol)
   Genes: 1590_._548_._peg_._1480

13. L-Arginine:4-aminobutanoate amidinotransferase (rxn01461_c), EC 2.1.4.1
   L-Arginine + GABA <=> Ornithine + 4-Guanidinobutanoate  (cytosol)
   Genes: 1590_._548_._peg_._3044 or 1590_._548_._peg_._3107

14. Carbamoyl-phosphate:L-ornithine carbamoyltransferase (rxn01019_c), EC 2.1.3.3
   Ornithine + Carbamoylphosphate => Phosphate + H+ + Citrulline  (cytosol)
   Genes: 1590_._548_._peg_._469

15. ATP:N-acetyl-L-glutamate 5-phosphotransferase (rxn01917_c), EC 2.7.2.8
   ATP + N-Acetyl-L-glutamate <=> ADP + n-acetylglutamyl-phosphate  (cytosol)
   Genes: 1590_._548_._peg_._467 or 1590_._548_._peg_._467

16. N-acetyl-L-glutamate-5-semialdehyde:NADP+ 5-oxidoreductase (phosphrylating) (rxn02465_c), EC 1.2.1.38
   NADPH + H+ + n-acetylglutamyl-phosphate => NADP + Phosphate + 2-Acetamido-5-oxopentanoate  (cytosol)
   Genes: 1590_._548_._peg_._465

17. 4-Guanidinobutanamide amidohydrolase (rxn02275_c), EC 3.5.1.4
   H2O + 4-Guanidinobutanamide => NH3 + 4-Guanidinobutanoate  (cytosol)
   Genes: 1590_._548_._peg_._399

18. carbamoyl-phosphate:N2-acetyl-L-ornithine carbamoyltransferase (rxn05012_c), EC 2.1.3.9
   Carbamoylphosphate + N-Acetylornithine => Phosphate + H+ + N-Acetyl-L-citrulline  (cytosol)
   Genes: 1590_._548_._peg_._3043 or 1590_._548_._peg_._917

19. 4-aminobutanal:NAD+ 1-oxidoreductase (rxn01851_c), EC 1.2.1.-, 1.2.1.19, 1.2.1.3
   H2O + NAD + 4-Aminobutanal => NADH + 2 H+ + GABA  (cytosol)
   Genes: 1590_._548_._peg_._2250

20. rxn05126 (rxn05126_c), EC 1.2.1.-
   H2O + NAD + gamma-glutamyl-gamma-butyraldehyde => NADH + 2 H+ + gamma-Glutamyl-GABA  (cytosol)
   Genes: 1590_._548_._peg_._2250

Genes: 1590_._548_._peg_._14, 1590_._548_._peg_._466, 1590_._548_._peg_._1230, 1590_._548_._peg_._2861, 1590_._548_._peg_._1480, 1590_._548_._peg_._1228, 1590_._548_._peg_._2250, 1590_._548_._peg_._468, 1590_._548_._peg_._399, 1590_._548_._peg_._467, 1590_._548_._peg_._516, 1590_._548_._peg_._3043, 1590_._548_._peg_._917, 1590_._548_._peg_._3044, 1590_._548_._peg_._3107, 1590_._548_._peg_._15, 1590_._548_._peg_._465, 1590_._548_._peg_._469